Lactococcus lactis subsp. cremoris MG1363_GCF_000009425.1.seed (wupeng1998/PEAR): Butanoate metabolism
Organism: Lactococcus cremoris subsp. cremoris MG1363
3 reactions and 6 genes.
The model file names no subsystems; reactions are grouped by the subsystem or pathway that their identifiers have in BiGG, VMH, KEGG or MetaCyc, so a group may be only a fragment of its pathway.

1. Acetoacetate:CoA ligase (AMP-forming) (rxn00988_c0), EC 6.2.1.16
   ATP + CoA + Acetoacetate => PPi + AMP + H+ + Acetoacetyl-CoA  (cytosol)
   Genes: WP_011835705.1

2. (R,R)-Butane-2,3-diol:NAD+ oxidoreductase (rxn39373_c0), EC 1.1.1.4
   NAD + BDOH <=> NADH + H+ + (-)-acetoin  (cytosol)
   Genes: WP_011835462.1 or WP_011834400.1 or WP_041931199.1

3. (S)-2-Hydroxy-2-methyl-3-oxobutanoate carboxy-lyase (rxn15383_c0), EC 4.1.1.5
   H+ + (2S)-2-hydroxy-2-methyl-3-oxobutanoate => CO2 + (-)-acetoin  (cytosol)
   Genes: WP_011835316.1 or WP_011835154.1